One subsystem of 262727.7 (emmamglass/PATHGENN), a genome-scale metabolic model of Haemophilus influenzae R2846: 7 reactions and 1 gene.
The model file names no subsystems; reactions are grouped by the subsystem or pathway that their identifiers have in BiGG, VMH, KEGG or MetaCyc, so a group may be only a fragment of its pathway.
Identifiers like dex:HWD60_13890 are KEGG genes, often of other species, which seem to stand in for this genome's matching genes.

- (S)-Hydroxyoctanoyl-CoA ⇌ (2E)-Octenoyl-CoA + H2O in the cytosol. Enoyl-Coa Hydratase (C8:0) (EC 4.2.1.17, 4.2.1.74), encoded by dex:HWD60_13890.
- (S)-Hydroxyhexanoyl-CoA ⇌ (2E)-Hexenoyl-CoA + H2O in the cytosol. Enoyl-Coa Hydratase (C6:0) (EC 4.2.1.-, 4.2.1.17, 4.2.1.74), encoded by dex:HWD60_13890.
- (S)-3-Hydroxytetradecanoyl-CoA ⇌ (2E)-Tetradecenoyl-CoA + H2O in the cytosol. Enoyl-Coa Hydratase (C14:0) (EC 4.2.1.17, 4.2.1.74), encoded by dex:HWD60_13890.
- (S)-3-Hydroxydodecanoyl-CoA ⇌ (2E)-Dodecenoyl-CoA + H2O in the cytosol. Enoyl-Coa Hydratase (C12:0) (EC 4.2.1.17, 4.2.1.74), encoded by dex:HWD60_13890.
- (S)-Hydroxydecanoyl-CoA ⇌ (2E)-Decenoyl-CoA + H2O in the cytosol. Enoyl-Coa Hydratase (C10:0) (EC 4.2.1.17, 4.2.1.74), encoded by dex:HWD60_13890.
- (S)-3-Hydroxyacyl-CoA ⇌ trans-2-Enoyl-CoA + H2O in the cytosol. (3S)-3-Hydroxyacyl-CoA hydro-lyase (EC 4.2.1.-, 4.2.1.134, 4.2.1.17), encoded by dex:HWD60_13890.
- (S)-3-Hydroxyhexadecanoyl-CoA ⇌ (2E)-Hexadecenoyl-CoA + H2O in the cytosol. Enoyl-Coa Hydratase (C16:0) (EC 4.2.1.17, 4.2.1.74), encoded by dex:HWD60_13890.

Subsystem: Fatty acid elongation